A KEGG organism pathway
Organism: Microbacterium sp. SGAir0570 (Prokaryotes > Bacteria > Actinomycetota > Microbacterium)
Genes are placed on KEGG's reference pathway by orthology. The organism may not use every step.

## Reaction sequence 1
1. D-Glucose 1-phosphate => dTDP-glucose. dTTP + D-Glucose 1-phosphate <=> Diphosphate + dTDP-glucose (R02328, EC 2.7.7.24). Catalysed by glucose-1-phosphate thymidylyltransferase: rfbA (C1N74_12155).
2. dTDP-glucose => dTDP-4-oxo-6-deoxy-D-glucose. dTDP-glucose <=> dTDP-4-oxo-6-deoxy-D-glucose + H2O (R06513, EC 4.2.1.46). Catalysed by dTDP-glucose 4,6-dehydratase: rfbB (C1N74_12175).
3. dTDP-4-oxo-6-deoxy-D-glucose <=> dTDP-4-dehydro-beta-L-rhamnose (R06514, EC 5.1.3.13). Catalysed by dTDP-4-dehydrorhamnose 3,5-epimerase/reductase: C1N74_12180.
4. dTDP-4-dehydro-beta-L-rhamnose => dTDP-L-rhamnose. dTDP-L-rhamnose + NADP+ <=> dTDP-4-dehydro-beta-L-rhamnose + NADPH + H+ (R02777, EC 1.1.1.133). Catalysed by dTDP-4-dehydrorhamnose 3,5-epimerase/reductase: C1N74_12180.

The pathway described above: Polyketide sugar unit biosynthesis - Microbacterium sp. SGAir0570
KEGG pathway mics00523
Class: Metabolism > Metabolism of terpenoids and polyketides

## Modules complete in this genome
* dTDP-L-Rha biosynthesis, Glc-1P => dTDP-L-Rha (M00793)
